Glycine cleavage system in Nitrosomonas europaea ATCC 19718
Subsystem of Nitrosomonas_europaea_ATCC_19718_SEED_model (yw595/SEED), a genome-scale metabolic model of Nitrosomonas europaea ATCC 19718. It holds 3 reactions and 5 genes.

reaction | equation | compartment | EC | gene rule | PMID
rxn06600: S-aminomethyldihydrolipoylprotein:(6S)-tetrahydrofolate | Tetrahydrofolate + S-Aminomethyldihydrolipoylprotein => NH3 + 5-10-Methylenetetrahydrofolate + Dihydrolipolprotein | cytosol | 2.1.2.10 | peg.590 and peg.591 | -
rxn06493: dihydrolipoylprotein:NAD+ oxidoreductase | NAD + Dihydrolipolprotein <=> NADH + H+ + Lipoylprotein | cytosol | 1.8.1.4 | (peg.591 and peg.592 and peg.593) or (peg.747) | -
rxn06377: glycine:lipoylprotein oxidoreductase (decarboxylating and | Glycine + H+ + Lipoylprotein => CO2 + S-Aminomethyldihydrolipoylprotein | cytosol | 1.4.4.2 | peg.592 and peg.593 | -